coenzyme B biosynthesis in an organism or community that the file does not name
Subsystem of SGB_010 (petemeng/metagenomics-best-practices), a genome-scale metabolic model of an organism or community that the file does not name. It holds 14 reactions and 8 genes.

reaction | equation | compartment | EC | gene rule | PMID
rxn00202_c0: acetyl-CoA:2-oxoglutarate C-acetyltransferase (thioester-hydrolysing, carboxymethyl forming) | H+ + CoA + Homocitrate <-> H2O + 2-Oxoglutarate + Acetyl-CoA | cytosol | 2.3.3.14 | SGB_010__k141_19177_25 or SGB_010__k141_52250_2 or SGB_010__k141_7626_198 | -
rxn00505_c0: Isocitrate:NAD+ oxidoreductase (decarboxylating) | NAD + Isocitrate -> CO2 + 2-Oxoglutarate + NADH | cytosol | 1.1.1.87, 1.1.1.286 | SGB_010__k141_19177_121 or SGB_010__k141_42662_100 | -
rxn01419_c0: (1R,2S)-1-hydroxybutane-1,2,4-tricarboxylate:NAD+ oxidoreductase (decarboxylating) | NAD + Homoisocitrate -> CO2 + NADH + 2-Oxoadipate | cytosol | 1.1.1.87, 1.1.1.286 | SGB_010__k141_19177_121 or SGB_010__k141_42662_100 | -
rxn02466_c0: 2-Hydroxybutane-1,2,4-tricarboxylate hydro-lyase | Homocitrate <-> H2O + cis-Homoaconitate | cytosol | 4.2.1.114 | (SGB_010__k141_30050_76 or SGB_010__k141_7626_194) and SGB_010__k141_33110_60 | -
rxn03034_c0: Homoisocitrate hydro-lyase | Homoisocitrate <-> H2O + cis-Homoaconitate | cytosol | 4.2.1.36 | (SGB_010__k141_30050_76 or SGB_010__k141_7626_194) and SGB_010__k141_33110_60 | -
rxn03324_c0: (1R,2S)-1-hydroxybutane-1,2,4-tricarboxylate:NAD+ oxidoreductase (decarboxylating) | NAD + Homoisocitrate <-> H+ + NADH + Oxaloglutarate | cytosol | 1.1.1.87, 1.1.1.286 | SGB_010__k141_19177_121 or SGB_010__k141_42662_100 | -
rxn01420_c0: (1R,2S)-1-hydroxybutane-1,2,4-tricarboxylate:NAD+ oxidoreductase (decarboxylating) | H+ + Oxaloglutarate -> CO2 + 2-Oxoadipate | cytosol | 1.1.1.87, 1.1.1.286 | SGB_010__k141_19177_121 or SGB_010__k141_42662_100 | -
rxn10595_c0: (R)-(homo)2citrate dehydratase | (R)-(homo)2citrate <-> H2O + cis-(homo)2aconitate | cytosol | 4.2.1.114 | (SGB_010__k141_30050_76 or SGB_010__k141_7626_194) and SGB_010__k141_33110_60 | -
rxn10468_c0: cis-(homo)2aconitate hydrolase | H2O + cis-(homo)2aconitate <-> (-)threo-iso(homo)2citrate | cytosol | 4.2.1.114 | (SGB_010__k141_30050_76 or SGB_010__k141_7626_194) and SGB_010__k141_33110_60 | -
rxn10596_c0: (R)-(homo)3citrate dehydratase | (R)-(homo)3citrate <-> H2O + cis-(homo)3aconitate | cytosol | 4.2.1.114 | (SGB_010__k141_30050_76 or SGB_010__k141_7626_194) and SGB_010__k141_33110_60 | -
rxn10469_c0: cis-(homo)3aconitate hydrolase | H2O + cis-(homo)3aconitate <-> (-)threo-iso(homo)3citrate | cytosol | 4.2.1.114 | ((SGB_010__k141_30050_76 or SGB_010__k141_7626_194) and SGB_010__k141_33110_60) or SGB_010__k141_19177_121 or SGB_010__k141_42662_100 | -
rxn11745_c0: 1-Hydroxypentane-1,2,5-tricarboxylate:NAD+ oxidoreductase (decarboxylating) | NAD + 1-Hydroxypentane-1,2,5-tricarboxylate -> CO2 + NADH + 2-Oxopimelate | cytosol | 1.1.1.- | SGB_010__k141_19177_121 or SGB_010__k141_42662_100 | -
rxn15056_c0: Isocitrate:NAD+ oxidoreductase (decarboxylating) | NAD + D-threo-Isocitric acid -> CO2 + 2-Oxoglutarate + NADH | cytosol | 1.1.1.87, 1.1.1.286 | SGB_010__k141_19177_121 or SGB_010__k141_42662_100 | -
rxn15057_c0: Isocitrate:NAD+ oxidoreductase (decarboxylating) | NAD + D-erythro-Isocitric acid -> CO2 + 2-Oxoglutarate + NADH | cytosol | 1.1.1.87, 1.1.1.286 | SGB_010__k141_19177_121 or SGB_010__k141_42662_100 | -